De Novo Triacylglycerol Biosynthesis TG(22:1(13Z)/20:5(5Z,8Z,11Z,14Z,17Z)/18:3(6Z,9Z,12Z)) (SMP0023738, PW024613)

Organism: Homo sapiens
Category: Metabolic

Reactions and transport
1. NADH + Dihydroxyacetone phosphate + Hydrogen Ion => NAD + Glycerol 3-phosphate; catalysed by Glycerol-3-phosphate dehydrogenase [NAD(+)], cytoplasmic (GPD1)
2. Glycerol 3-phosphate + Erucoyl-CoA => Coenzyme A + LPA(22:1(13Z)/0:0); catalysed by Glycerol-3-phosphate acyltransferase 1, mitochondrial (GPAM)
3. LPA(22:1(13Z)/0:0) + Eicosapentaenoyl-CoA => Coenzyme A + PA(22:1(13Z)/20:5(5Z,8Z,11Z,14Z,17Z)); catalysed by 1-acyl-sn-glycerol-3-phosphate acyltransferase alpha (AGPAT1)
4. PA(22:1(13Z)/20:5(5Z,8Z,11Z,14Z,17Z)) + Water => DG(22:1(13Z)/20:5(5Z,8Z,11Z,14Z,17Z)/0:0) + Phosphate; catalysed by Phosphatidate phosphatase LPIN1 (LPIN1)
5. DG(22:1(13Z)/20:5(5Z,8Z,11Z,14Z,17Z)/0:0) + gamma-Linolenoyl-CoA => Coenzyme A + TG(22:1(13Z)/20:5(5Z,8Z,11Z,14Z,17Z)/18:3(6Z,9Z,12Z)); catalysed by Diacylglycerol O-acyltransferase 1 (DGAT1)

Linked pathways
Glycolysis via Dihydroxyacetone phosphate

Proteins
Glycerol-3-phosphate acyltransferase 1, mitochondrial (GPAM, Q9HCL2); Glycerol-3-phosphate dehydrogenase [NAD(+)], cytoplasmic (GPD1, P21695); 1-acyl-sn-glycerol-3-phosphate acyltransferase alpha (AGPAT1, Q99943); Diacylglycerol O-acyltransferase 1 (DGAT1, O75907); Phosphatidate phosphatase LPIN1 (LPIN1, Q14693)

Metabolites
Coenzyme A; DG(22:1(13Z)/20:5(5Z,8Z,11Z,14Z,17Z)/0:0); Dihydroxyacetone phosphate; Eicosapentaenoyl-CoA; Erucoyl-CoA; Glycerol 3-phosphate; Hydrogen Ion; LPA(22:1(13Z)/0:0); NAD; NADH; PA(22:1(13Z)/20:5(5Z,8Z,11Z,14Z,17Z)); Phosphate; TG(22:1(13Z)/20:5(5Z,8Z,11Z,14Z,17Z)/18:3(6Z,9Z,12Z)); Water; gamma-Linolenoyl-CoA

Summary
A triglyceride (TG, triacylglycerol, TAG, or triacylglyceride) is an ester derived from glycerol and three fatty acids. Triglycerides are the main constituents of body fat in humans and other animals, as well as vegetable fat. They are also present in the blood to enable the bidirectional transference of adipose fat and blood glucose from the liver, and are a major component of human skin oils. (Wikipedia) De novo biosynthesis of triglycerides is also known as the phosphatidic acid pathway, and it is mainly associated with the liver and adipose tissue. All membrane-localized enzymes are coloured dark green in the image. First, dihydroxyacetone phosphate (or glycerone phosphate) from glycolysis is used by the cytosolic enzyme glycerol-3-phosphate dehydrogenase [NAD(+)] to synthesize sn-glycerol 3-phosphate. Second, the mitochondrial outer membrane enzyme glycerol-3-phosphate acyltransferase esterifies an acyl-group to the sn-1 position of sn-glycerol 3-phosphate to form 1-acyl-sn-glycerol 3-phosphate (lysophosphatidic acid or LPA). The next three steps are localized to the endoplasmic reticulum membrane. The enzyme 1-acyl-sn-glycerol-3-phosphate acyltransferase converts LPA into phosphatidic acid (1,2-diacyl-sn-glycerol 3-phosphate) by esterifying an acyl-group to the sn-2 position of the glycerol backbone. Next, magnesium-dependent phosphatidate phosphatase catalyzes the conversion of phosphatidic acid into diacylglycerol. Last, the enzyme diacylglycerol O-acyltransferase synthesizes triacylglycerol from diacylglycerol and a fatty acyl-CoA.

References
PMID 18238778, PMID 21873652, PMID 16214399, PMID 8944226, PMID 24549054, PMID 7772607, PMID 14702039, PMID 17974005